Organism: Homo sapiens
Category: Metabolic

Description
A triglyceride (TG, triacylglycerol, TAG, or triacylglyceride) is an ester derived from glycerol and three fatty acids. Triglycerides are the main constituents of body fat in humans and other animals, as well as vegetable fat. They are also present in the blood to enable the bidirectional transference of adipose fat and blood glucose from the liver, and are a major component of human skin oils. (Wikipedia) De novo biosynthesis of triglycerides is also known as the phosphatidic acid pathway, and it is mainly associated with the liver and adipose tissue. All membrane-localized enzymes are coloured dark green in the image. First, dihydroxyacetone phosphate (or glycerone phosphate) from glycolysis is used by the cytosolic enzyme glycerol-3-phosphate dehydrogenase [NAD(+)] to synthesize sn-glycerol 3-phosphate. Second, the mitochondrial outer membrane enzyme glycerol-3-phosphate acyltransferase esterifies an acyl-group to the sn-1 position of sn-glycerol 3-phosphate to form 1-acyl-sn-glycerol 3-phosphate (lysophosphatidic acid or LPA). The next three steps are localized to the endoplasmic reticulum membrane. The enzyme 1-acyl-sn-glycerol-3-phosphate acyltransferase converts LPA into phosphatidic acid (1,2-diacyl-sn-glycerol 3-phosphate) by esterifying an acyl-group to the sn-2 position of the glycerol backbone. Next, magnesium-dependent phosphatidate phosphatase catalyzes the conversion of phosphatidic acid into diacylglycerol. Last, the enzyme diacylglycerol O-acyltransferase synthesizes triacylglycerol from diacylglycerol and a fatty acyl-CoA.

Reactions and transport
1. NADH + Dihydroxyacetone phosphate + Hydrogen Ion => NAD + Glycerol 3-phosphate; catalysed by Glycerol-3-phosphate dehydrogenase [NAD(+)], cytoplasmic (GPD1)
2. Isotetracosanoyl-CoA + Glycerol 3-phosphate => Coenzyme A + LPA(i-24:0/0:0); catalysed by Glycerol-3-phosphate acyltransferase 1, mitochondrial (GPAM)
3. Isoheptadecanoyl-CoA + LPA(i-24:0/0:0) => Coenzyme A + PA(i-24:0/i-17:0); catalysed by 1-acyl-sn-glycerol-3-phosphate acyltransferase alpha (AGPAT1)
4. Water + PA(i-24:0/i-17:0) => DG(i-24:0/i-17:0/0:0) + Phosphate; catalysed by Phosphatidate phosphatase LPIN1 (LPIN1)
5. DG(i-24:0/i-17:0/0:0) + Isotridecanoyl-CoA => Coenzyme A + TG(i-24:0/i-17:0/i-13:0); catalysed by Diacylglycerol O-acyltransferase 1 (DGAT1)

Linked pathways
Glycolysis via Dihydroxyacetone phosphate

Proteins
Glycerol-3-phosphate acyltransferase 1, mitochondrial (GPAM, Q9HCL2); Glycerol-3-phosphate dehydrogenase [NAD(+)], cytoplasmic (GPD1, P21695); 1-acyl-sn-glycerol-3-phosphate acyltransferase alpha (AGPAT1, Q99943); Diacylglycerol O-acyltransferase 1 (DGAT1, O75907); Phosphatidate phosphatase LPIN1 (LPIN1, Q14693)

Metabolites
Coenzyme A; DG(i-24:0/i-17:0/0:0); Dihydroxyacetone phosphate; Glycerol 3-phosphate; Hydrogen Ion; Isoheptadecanoyl-CoA; Isotetracosanoyl-CoA; Isotridecanoyl-CoA; LPA(i-24:0/0:0); NAD; NADH; PA(i-24:0/i-17:0); Phosphate; TG(i-24:0/i-17:0/i-13:0); Water

References
PMID 18238778, PMID 21873652, PMID 16214399, PMID 8944226, PMID 24549054, PMID 7772607, PMID 14702039, PMID 17974005

Pathway: De Novo Triacylglycerol Biosynthesis TG(i-24:0/i-17:0/i-13:0) (SMP0043137, PW044041)